One subsystem of modelKMX_PH20 (edkerk/pcSecYeastSpecies), a genome-scale metabolic model of an organism or community that the file does not name: 21473 reactions and 269 genes (part 51 of 102).
The model file names no subsystems; reactions are grouped by the subsystem or pathway that their identifiers have in BiGG, VMH, KEGG or MetaCyc, so a group may be only a fragment of its pathway.

- KLMA 20833 M9 misf G6 [cytoplasm] -> 4 N-acetyl-alpha-D-glucosamine 1-phosphate [cytoplasm] + 14 D-mannose [endoplasmic reticulum] + KLMA 20833 misfolding [cytoplasm]. KLMA 20833 M9 ERAD sec Dsk2p Rad23p Png1p Uba1p complex, no gene assigned.
- H2O [cytoplasm] + GTP [cytoplasm] + KLMA 20833 M8 GNG G4 mature[Golgi] [Golgi] -> H+ [cytoplasm] + phosphate [cytoplasm] + GDP [cytoplasm] + KLMA_20833_folding [cell envelope]. KLMA 20833 M8 GNG G4 mature LDSV Arf1p Sec3p Sec5p Sec6p Sec8p Sec10p Sec15p Exo70p Exo84p Sec4p Chc1p Clc1p, no gene assigned.
- KLMA_20833_folding [cell envelope] -> r 1318 10 complex [cytoplasm]. r_1318_10_complex_formation, no gene assigned.
- KLMA_20833_folding [cell envelope] -> r 1319 10 fwd complex [cytoplasm]. r_1319_10_fwd_complex_formation, no gene assigned.
- KLMA_20833_folding [cell envelope] -> r 1319 10 rvs complex [cytoplasm]. r_1319_10_rvs_complex_formation, no gene assigned.
- KLMA_20833_folding [cell envelope] -> r 1327 10 complex [cytoplasm]. r_1327_10_complex_formation, no gene assigned.
- KLMA_20833_folding [cell envelope] -> r 1330 10 complex [cytoplasm]. r_1330_10_complex_formation, no gene assigned.
- KLMA_20833_folding [cell envelope] -> r 1332 5 complex [cytoplasm]. r_1332_5_complex_formation, no gene assigned.
- KLMA_20833_folding [cell envelope] -> r 1342 10 complex [cytoplasm]. r_1342_10_complex_formation, no gene assigned.
- KLMA_20833_folding [cell envelope] -> r 1345 5 complex [cytoplasm]. r_1345_5_complex_formation, no gene assigned.
- KLMA_20833_folding [cell envelope] -> r 1354 10 complex [cytoplasm]. r_1354_10_complex_formation, no gene assigned.
- KLMA_20833_folding [cell envelope] -> r 1356 8 complex [cytoplasm]. r_1356_8_complex_formation, no gene assigned.
- KLMA_20833_folding [cell envelope] -> r 1357 11 complex [cytoplasm]. r_1357_11_complex_formation, no gene assigned.
- KLMA_20833_folding [cell envelope] -> r 1361 10 complex [cytoplasm]. r_1361_10_complex_formation, no gene assigned.
- KLMA_20833_folding [cell envelope] -> r 1363 11 complex [cytoplasm]. r_1363_11_complex_formation, no gene assigned.
- KLMA_20833_folding [cell envelope] -> r 1364 10 complex [cytoplasm]. r_1364_10_complex_formation, no gene assigned.
- KLMA_20833_folding [cell envelope] -> r 1365 10 complex [cytoplasm]. r_1365_10_complex_formation, no gene assigned.
- KLMA_20833_folding [cell envelope] -> r 1367 11 complex [cytoplasm]. r_1367_11_complex_formation, no gene assigned.
- KLMA_20833_folding [cell envelope] -> r 1368 8 complex [cytoplasm]. r_1368_8_complex_formation, no gene assigned.
- KLMA_20833_folding [cell envelope] -> r 1369 10 complex [cytoplasm]. r_1369_10_complex_formation, no gene assigned.
- KLMA_20833_folding [cell envelope] -> r 1371 10 complex [cytoplasm]. r_1371_10_complex_formation, no gene assigned.
- KLMA_20833_folding [cell envelope] -> r 1373 10 complex [cytoplasm]. r_1373_10_complex_formation, no gene assigned.
- KLMA_20833_folding [cell envelope] -> r 1374 10 complex [cytoplasm]. r_1374_10_complex_formation, no gene assigned.
- KLMA_20833_folding [cell envelope] -> r 1375 10 complex [cytoplasm]. r_1375_10_complex_formation, no gene assigned.
- KLMA_20833_folding [cell envelope] -> r 1376 10 complex [cytoplasm]. r_1376_10_complex_formation, no gene assigned.
- KLMA_20833_folding [cell envelope] -> r 1377 11 complex [cytoplasm]. r_1377_11_complex_formation, no gene assigned.
- KLMA_20833_folding [cell envelope] -> r 1378 11 complex [cytoplasm]. r_1378_11_complex_formation, no gene assigned.
- KLMA_20833_folding [cell envelope] -> r 1379 10 complex [cytoplasm]. r_1379_10_complex_formation, no gene assigned.
- KLMA_20833_folding [cell envelope] -> r 1394 2 fwd complex [cytoplasm]. r_1394_2_fwd_complex_formation, no gene assigned.
- KLMA_20833_folding [cell envelope] -> r 1394 2 rvs complex [cytoplasm]. r_1394_2_rvs_complex_formation, no gene assigned.
- KLMA_20833_folding [cell envelope] -> r 1401 10 complex [cytoplasm]. r_1401_10_complex_formation, no gene assigned.
- KLMA_20833_folding [cell envelope] -> r 1402 10 complex [cytoplasm]. r_1402_10_complex_formation, no gene assigned.
- KLMA_20833_folding [cell envelope] -> r 1403 10 complex [cytoplasm]. r_1403_10_complex_formation, no gene assigned.
- KLMA_20833_folding [cell envelope] -> r 1559 10 complex [cytoplasm]. r_1559_10_complex_formation, no gene assigned.
- KLMA_20833_folding [cell envelope] -> r 1560 10 complex [cytoplasm]. r_1560_10_complex_formation, no gene assigned.
- H2O [cytoplasm] + KLMA 30001 translocate 3 [cytoplasm] -> KLMA_30001 [endoplasmic reticulum] + KLMA_30001_sp [endoplasmic reticulum]. KLMA_30001 Signal peptidase, no gene assigned.
- 3 Glucose(3)Mannose(9)GlucoseNAc(2)-PP-dolichol [endoplasmic reticulum] + KLMA_30001 [endoplasmic reticulum] -> 3 dolichyl phosphate[endoplasmic reticulum] + KLMA_30001_G3M9 [endoplasmic reticulum]. KLMA_30001_ERNG_NG_OSTC_complex ER N-glycosylation, no gene assigned.
- KLMA_30001_sp [endoplasmic reticulum] -> KLMA 30001 sp [cytoplasm]. KLMA_30001_export sp to cytosol, no gene assigned.
- 8 Ubiquitin for Transfer [cytoplasm] + KLMA_30001_M9_misf_G5 [endoplasmic reticulum] -> 8 Ubiquitin [cytoplasm] + KLMA 30001 M9 misf G6 [cytoplasm]. KLMA_30001_M9_Survaliancecplx formation of misfoled protein_Yos9p_Hrd1p_Hrd3p, no gene assigned.
- KLMA 30001 M9 misf G6 [cytoplasm] -> 6 N-acetyl-alpha-D-glucosamine 1-phosphate [cytoplasm] + 21 D-mannose [endoplasmic reticulum] + KLMA 30001 misfolding [cytoplasm]. KLMA 30001 M9 ERAD sec Dsk2p Rad23p Png1p Uba1p complex, no gene assigned.
- H2O [cytoplasm] + GTP [cytoplasm] + KLMA 30001 M8 GNG G4 mature[Golgi] [Golgi] -> H+ [cytoplasm] + phosphate [cytoplasm] + GDP [cytoplasm] + KLMA_30001_folding [cell envelope]. KLMA 30001 M8 GNG G4 mature LDSV Arf1p Sec3p Sec5p Sec6p Sec8p Sec10p Sec15p Exo70p Exo84p Sec4p Chc1p Clc1p, no gene assigned.
- KLMA_30001_folding [cell envelope] -> r 1415 10 fwd complex [cytoplasm]. r_1415_10_fwd_complex_formation, no gene assigned.
- KLMA_30001_folding [cell envelope] -> r 1415 10 rvs complex [cytoplasm]. r_1415_10_rvs_complex_formation, no gene assigned.
- KLMA_30001_folding [cell envelope] -> r 1425 7 fwd complex [cytoplasm]. r_1425_7_fwd_complex_formation, no gene assigned.
- KLMA_30001_folding [cell envelope] -> r 1425 7 rvs complex [cytoplasm]. r_1425_7_rvs_complex_formation, no gene assigned.
- KLMA_30001_folding [cell envelope] -> r 1435 10 fwd complex [cytoplasm]. r_1435_10_fwd_complex_formation, no gene assigned.
- KLMA_30001_folding [cell envelope] -> r 1435 10 rvs complex [cytoplasm]. r_1435_10_rvs_complex_formation, no gene assigned.
- KLMA_30001_folding [cell envelope] -> r 1436 10 fwd complex [cytoplasm]. r_1436_10_fwd_complex_formation, no gene assigned.
- KLMA_30001_folding [cell envelope] -> r 1436 10 rvs complex [cytoplasm]. r_1436_10_rvs_complex_formation, no gene assigned.
- KLMA_30001_folding [cell envelope] -> r 1441 10 fwd complex [cytoplasm]. r_1441_10_fwd_complex_formation, no gene assigned.
- KLMA_30001_folding [cell envelope] -> r 1441 10 rvs complex [cytoplasm]. r_1441_10_rvs_complex_formation, no gene assigned.
- KLMA_30001_folding [cell envelope] -> r 1452 7 fwd complex [cytoplasm]. r_1452_7_fwd_complex_formation, no gene assigned.
- KLMA_30001_folding [cell envelope] -> r 1452 7 rvs complex [cytoplasm]. r_1452_7_rvs_complex_formation, no gene assigned.
- KLMA_30001_folding [cell envelope] -> r 1453 10 fwd complex [cytoplasm]. r_1453_10_fwd_complex_formation, no gene assigned.
- KLMA_30001_folding [cell envelope] -> r 1453 10 rvs complex [cytoplasm]. r_1453_10_rvs_complex_formation, no gene assigned.
- KLMA_30001_folding [cell envelope] -> r 1455 6 fwd complex [cytoplasm]. r_1455_6_fwd_complex_formation, no gene assigned.
- KLMA_30001_folding [cell envelope] -> r 1455 6 rvs complex [cytoplasm]. r_1455_6_rvs_complex_formation, no gene assigned.
- KLMA_30001_folding [cell envelope] -> r 1457 6 fwd complex [cytoplasm]. r_1457_6_fwd_complex_formation, no gene assigned.
- KLMA_30001_folding [cell envelope] -> r 1457 6 rvs complex [cytoplasm]. r_1457_6_rvs_complex_formation, no gene assigned.
- KLMA_30001_folding [cell envelope] -> r 1458 10 fwd complex [cytoplasm]. r_1458_10_fwd_complex_formation, no gene assigned.
- KLMA_30001_folding [cell envelope] -> r 1458 10 rvs complex [cytoplasm]. r_1458_10_rvs_complex_formation, no gene assigned.
- KLMA_30001_folding [cell envelope] -> r 1459 10 fwd complex [cytoplasm]. r_1459_10_fwd_complex_formation, no gene assigned.
- KLMA_30001_folding [cell envelope] -> r 1459 10 rvs complex [cytoplasm]. r_1459_10_rvs_complex_formation, no gene assigned.
- KLMA_30001_folding [cell envelope] -> r 1460 11 fwd complex [cytoplasm]. r_1460_11_fwd_complex_formation, no gene assigned.
- KLMA_30001_folding [cell envelope] -> r 1460 11 rvs complex [cytoplasm]. r_1460_11_rvs_complex_formation, no gene assigned.
- KLMA_30001_folding [cell envelope] -> r 1464 11 fwd complex [cytoplasm]. r_1464_11_fwd_complex_formation, no gene assigned.
- KLMA_30001_folding [cell envelope] -> r 1464 11 rvs complex [cytoplasm]. r_1464_11_rvs_complex_formation, no gene assigned.
- KLMA_30001_folding [cell envelope] -> r 1465 10 fwd complex [cytoplasm]. r_1465_10_fwd_complex_formation, no gene assigned.
- KLMA_30001_folding [cell envelope] -> r 1465 10 rvs complex [cytoplasm]. r_1465_10_rvs_complex_formation, no gene assigned.
- KLMA_30001_folding [cell envelope] -> r 1467 7 fwd complex [cytoplasm]. r_1467_7_fwd_complex_formation, no gene assigned.
- KLMA_30001_folding [cell envelope] -> r 1467 7 rvs complex [cytoplasm]. r_1467_7_rvs_complex_formation, no gene assigned.
- KLMA_30001_folding [cell envelope] -> r 1468 10 fwd complex [cytoplasm]. r_1468_10_fwd_complex_formation, no gene assigned.
- KLMA_30001_folding [cell envelope] -> r 1468 10 rvs complex [cytoplasm]. r_1468_10_rvs_complex_formation, no gene assigned.
- KLMA_30001_folding [cell envelope] -> r 1469 10 fwd complex [cytoplasm]. r_1469_10_fwd_complex_formation, no gene assigned.
- KLMA_30001_folding [cell envelope] -> r 1469 10 rvs complex [cytoplasm]. r_1469_10_rvs_complex_formation, no gene assigned.
- KLMA_30001_folding [cell envelope] -> r 1471 10 fwd complex [cytoplasm]. r_1471_10_fwd_complex_formation, no gene assigned.
- KLMA_30001_folding [cell envelope] -> r 1471 10 rvs complex [cytoplasm]. r_1471_10_rvs_complex_formation, no gene assigned.
- KLMA_30001_folding [cell envelope] -> r 1472 10 fwd complex [cytoplasm]. r_1472_10_fwd_complex_formation, no gene assigned.
- KLMA_30001_folding [cell envelope] -> r 1472 10 rvs complex [cytoplasm]. r_1472_10_rvs_complex_formation, no gene assigned.
- KLMA_30001_folding [cell envelope] -> r 1473 10 fwd complex [cytoplasm]. r_1473_10_fwd_complex_formation, no gene assigned.
- KLMA_30001_folding [cell envelope] -> r 1473 10 rvs complex [cytoplasm]. r_1473_10_rvs_complex_formation, no gene assigned.
- KLMA_30001_folding [cell envelope] -> r 1474 10 fwd complex [cytoplasm]. r_1474_10_fwd_complex_formation, no gene assigned.
- KLMA_30001_folding [cell envelope] -> r 1474 10 rvs complex [cytoplasm]. r_1474_10_rvs_complex_formation, no gene assigned.
- KLMA_30001_folding [cell envelope] -> r 1475 10 fwd complex [cytoplasm]. r_1475_10_fwd_complex_formation, no gene assigned.
- KLMA_30001_folding [cell envelope] -> r 1475 10 rvs complex [cytoplasm]. r_1475_10_rvs_complex_formation, no gene assigned.
- KLMA_30001_folding [cell envelope] -> r 1478 11 fwd complex [cytoplasm]. r_1478_11_fwd_complex_formation, no gene assigned.
- KLMA_30001_folding [cell envelope] -> r 1478 11 rvs complex [cytoplasm]. r_1478_11_rvs_complex_formation, no gene assigned.
- KLMA_30001_folding [cell envelope] -> r 1479 10 fwd complex [cytoplasm]. r_1479_10_fwd_complex_formation, no gene assigned.
- KLMA_30001_folding [cell envelope] -> r 1479 10 rvs complex [cytoplasm]. r_1479_10_rvs_complex_formation, no gene assigned.
- KLMA_30001_folding [cell envelope] -> r 1489 10 complex [cytoplasm]. r_1489_10_complex_formation, no gene assigned.
- KLMA_30001_folding [cell envelope] -> r 1490 12 fwd complex [cytoplasm]. r_1490_12_fwd_complex_formation, no gene assigned.
- 15 ATP [cytoplasm] + 15 H2O [cytoplasm] + KLMA 30010 translocate 3 [cytoplasm] -> 15 H+ [cytoplasm] + 15 ADP [cytoplasm] + 15 phosphate [cytoplasm] + KLMA_30010 [endoplasmic reticulum]. KLMA_30010_Post_translation_PSTA_sec_BIP_NEFS_complex, no gene assigned.
- 8 Ubiquitin for Transfer [cytoplasm] + KLMA_30010_misf_G5 [endoplasmic reticulum] -> 8 Ubiquitin [cytoplasm] + KLMA 30010 misf G6 [cytoplasm]. KLMA_30010_Survaliancecplx formation of misfoled protein_Yos9p_Hrd1p_Hrd3p, no gene assigned.
- H2O [cytoplasm] + GTP [cytoplasm] + KLMA 30010 mature[Golgi] [Golgi] -> H+ [cytoplasm] + phosphate [cytoplasm] + GDP [cytoplasm] + KLMA_30010_folding [cell envelope]. KLMA 30010 mature LDSV Arf1p Sec3p Sec5p Sec6p Sec8p Sec10p Sec15p Exo70p Exo84p Sec4p Chc1p Clc1p, no gene assigned.
- KLMA_30010_folding [cell envelope] -> r 1321 15 fwd complex [cytoplasm]. r_1321_15_fwd_complex_formation, no gene assigned.
- KLMA_30010_folding [cell envelope] -> r 1321 15 rvs complex [cytoplasm]. r_1321_15_rvs_complex_formation, no gene assigned.
- KLMA_30010_folding [cell envelope] -> r 1323 15 fwd complex [cytoplasm]. r_1323_15_fwd_complex_formation, no gene assigned.
- KLMA_30010_folding [cell envelope] -> r 1323 15 rvs complex [cytoplasm]. r_1323_15_rvs_complex_formation, no gene assigned.
- KLMA_30010_folding [cell envelope] -> r 1324 15 fwd complex [cytoplasm]. r_1324_15_fwd_complex_formation, no gene assigned.
- KLMA_30010_folding [cell envelope] -> r 1324 15 rvs complex [cytoplasm]. r_1324_15_rvs_complex_formation, no gene assigned.
- KLMA_30010_folding [cell envelope] -> r 1331 15 fwd complex [cytoplasm]. r_1331_15_fwd_complex_formation, no gene assigned.
- KLMA_30010_folding [cell envelope] -> r 1331 15 rvs complex [cytoplasm]. r_1331_15_rvs_complex_formation, no gene assigned.
- KLMA_30010_folding [cell envelope] -> r 1334 15 fwd complex [cytoplasm]. r_1334_15_fwd_complex_formation, no gene assigned.
- KLMA_30010_folding [cell envelope] -> r 1334 15 rvs complex [cytoplasm]. r_1334_15_rvs_complex_formation, no gene assigned.
- KLMA_30010_folding [cell envelope] -> r 1335 15 fwd complex [cytoplasm]. r_1335_15_fwd_complex_formation, no gene assigned.
- KLMA_30010_folding [cell envelope] -> r 1335 15 rvs complex [cytoplasm]. r_1335_15_rvs_complex_formation, no gene assigned.
- KLMA_30010_folding [cell envelope] -> r 1336 15 fwd complex [cytoplasm]. r_1336_15_fwd_complex_formation, no gene assigned.
- KLMA_30010_folding [cell envelope] -> r 1336 15 rvs complex [cytoplasm]. r_1336_15_rvs_complex_formation, no gene assigned.
- KLMA_30010_folding [cell envelope] -> r 1337 15 fwd complex [cytoplasm]. r_1337_15_fwd_complex_formation, no gene assigned.
- KLMA_30010_folding [cell envelope] -> r 1337 15 rvs complex [cytoplasm]. r_1337_15_rvs_complex_formation, no gene assigned.
- KLMA_30010_folding [cell envelope] -> r 1338 15 fwd complex [cytoplasm]. r_1338_15_fwd_complex_formation, no gene assigned.
- KLMA_30010_folding [cell envelope] -> r 1338 15 rvs complex [cytoplasm]. r_1338_15_rvs_complex_formation, no gene assigned.
- KLMA_30010_folding [cell envelope] -> r 1339 15 fwd complex [cytoplasm]. r_1339_15_fwd_complex_formation, no gene assigned.
- KLMA_30010_folding [cell envelope] -> r 1339 15 rvs complex [cytoplasm]. r_1339_15_rvs_complex_formation, no gene assigned.
- KLMA_30010_folding [cell envelope] -> r 1343 15 fwd complex [cytoplasm]. r_1343_15_fwd_complex_formation, no gene assigned.
- KLMA_30010_folding [cell envelope] -> r 1343 15 rvs complex [cytoplasm]. r_1343_15_rvs_complex_formation, no gene assigned.
- KLMA_30010_folding [cell envelope] -> r 1344 15 fwd complex [cytoplasm]. r_1344_15_fwd_complex_formation, no gene assigned.
- KLMA_30010_folding [cell envelope] -> r 1344 15 rvs complex [cytoplasm]. r_1344_15_rvs_complex_formation, no gene assigned.
- KLMA_30010_folding [cell envelope] -> r 1350 15 fwd complex [cytoplasm]. r_1350_15_fwd_complex_formation, no gene assigned.
- KLMA_30010_folding [cell envelope] -> r 1350 15 rvs complex [cytoplasm]. r_1350_15_rvs_complex_formation, no gene assigned.
- KLMA_30010_folding [cell envelope] -> r 1355 15 fwd complex [cytoplasm]. r_1355_15_fwd_complex_formation, no gene assigned.
- KLMA_30010_folding [cell envelope] -> r 1355 15 rvs complex [cytoplasm]. r_1355_15_rvs_complex_formation, no gene assigned.
- KLMA_30010_folding [cell envelope] -> r 1380 13 fwd complex [cytoplasm]. r_1380_13_fwd_complex_formation, no gene assigned.
- KLMA_30010_folding [cell envelope] -> r 1380 13 rvs complex [cytoplasm]. r_1380_13_rvs_complex_formation, no gene assigned.
- KLMA_30010_folding [cell envelope] -> r 1381 13 fwd complex [cytoplasm]. r_1381_13_fwd_complex_formation, no gene assigned.
- KLMA_30010_folding [cell envelope] -> r 1381 13 rvs complex [cytoplasm]. r_1381_13_rvs_complex_formation, no gene assigned.
- KLMA_30010_folding [cell envelope] -> r 1382 16 fwd complex [cytoplasm]. r_1382_16_fwd_complex_formation, no gene assigned.
- KLMA_30010_folding [cell envelope] -> r 1382 16 rvs complex [cytoplasm]. r_1382_16_rvs_complex_formation, no gene assigned.
- KLMA_30010_folding [cell envelope] -> r 1390 15 fwd complex [cytoplasm]. r_1390_15_fwd_complex_formation, no gene assigned.
- KLMA_30010_folding [cell envelope] -> r 1390 15 rvs complex [cytoplasm]. r_1390_15_rvs_complex_formation, no gene assigned.
- KLMA_30010_folding [cell envelope] -> r 1398 15 fwd complex [cytoplasm]. r_1398_15_fwd_complex_formation, no gene assigned.
- KLMA_30010_folding [cell envelope] -> r 1398 15 rvs complex [cytoplasm]. r_1398_15_rvs_complex_formation, no gene assigned.
- KLMA_30010_folding [cell envelope] -> r 1562 15 fwd complex [cytoplasm]. r_1562_15_fwd_complex_formation, no gene assigned.
- KLMA_30010_folding [cell envelope] -> r 1562 15 rvs complex [cytoplasm]. r_1562_15_rvs_complex_formation, no gene assigned.
- KLMA_30010_folding [cell envelope] -> r 1568 15 fwd complex [cytoplasm]. r_1568_15_fwd_complex_formation, no gene assigned.
- KLMA_30010_folding [cell envelope] -> r 1568 15 rvs complex [cytoplasm]. r_1568_15_rvs_complex_formation, no gene assigned.
- KLMA_30010_folding [cell envelope] -> r 1569 15 fwd complex [cytoplasm]. r_1569_15_fwd_complex_formation, no gene assigned.
- KLMA_30010_folding [cell envelope] -> r 1569 15 rvs complex [cytoplasm]. r_1569_15_rvs_complex_formation, no gene assigned.
- KLMA_30010_folding [cell envelope] -> r 1585 15 fwd complex [cytoplasm]. r_1585_15_fwd_complex_formation, no gene assigned.
- KLMA_30010_folding [cell envelope] -> r 1585 15 rvs complex [cytoplasm]. r_1585_15_rvs_complex_formation, no gene assigned.
- KLMA_30010_folding [cell envelope] -> r 1586 15 fwd complex [cytoplasm]. r_1586_15_fwd_complex_formation, no gene assigned.
- KLMA_30010_folding [cell envelope] -> r 1586 15 rvs complex [cytoplasm]. r_1586_15_rvs_complex_formation, no gene assigned.
- KLMA_30010_folding [cell envelope] -> r 1588 15 fwd complex [cytoplasm]. r_1588_15_fwd_complex_formation, no gene assigned.
- KLMA_30010_folding [cell envelope] -> r 1588 15 rvs complex [cytoplasm]. r_1588_15_rvs_complex_formation, no gene assigned.
- KLMA 30013 peptide [cytoplasm] -> KLMA 30013 peptide [mitochondrion]. Importing KLMA_30013 into m, no gene assigned.
- KLMA 30013 subunit [mitochondrion] -> KLMA 30013 subunit [cytoplasm]. export KLMA_30013 subunit from m, no gene assigned.
- 14 ATP [cytoplasm] + 14 H2O [cytoplasm] + KLMA 30017 translocate 3 [cytoplasm] -> 14 H+ [cytoplasm] + 14 ADP [cytoplasm] + 14 phosphate [cytoplasm] + KLMA_30017 [endoplasmic reticulum]. KLMA_30017_Post_translation_PSTA_sec_BIP_NEFS_complex, no gene assigned.
- 8 Ubiquitin for Transfer [cytoplasm] + KLMA_30017_misf_G5 [endoplasmic reticulum] -> 8 Ubiquitin [cytoplasm] + KLMA 30017 misf G6 [cytoplasm]. KLMA_30017_Survaliancecplx formation of misfoled protein_Yos9p_Hrd1p_Hrd3p, no gene assigned.
- H2O [cytoplasm] + GTP [cytoplasm] + KLMA 30017 mature[Golgi] [Golgi] -> H+ [cytoplasm] + phosphate [cytoplasm] + GDP [cytoplasm] + KLMA_30017_folding [cell envelope]. KLMA 30017 mature LDSV Arf1p Sec3p Sec5p Sec6p Sec8p Sec10p Sec15p Exo70p Exo84p Sec4p Chc1p Clc1p, no gene assigned.
- KLMA_30017_folding [cell envelope] -> r 1318 20 complex [cytoplasm]. r_1318_20_complex_formation, no gene assigned.
- KLMA_30017_folding [cell envelope] -> r 1319 20 fwd complex [cytoplasm]. r_1319_20_fwd_complex_formation, no gene assigned.
- KLMA_30017_folding [cell envelope] -> r 1319 20 rvs complex [cytoplasm]. r_1319_20_rvs_complex_formation, no gene assigned.
- KLMA_30017_folding [cell envelope] -> r 1322 10 complex [cytoplasm]. r_1322_10_complex_formation, no gene assigned.
- KLMA_30017_folding [cell envelope] -> r 1327 20 complex [cytoplasm]. r_1327_20_complex_formation, no gene assigned.
- KLMA_30017_folding [cell envelope] -> r 1330 20 complex [cytoplasm]. r_1330_20_complex_formation, no gene assigned.
- KLMA_30017_folding [cell envelope] -> r 1332 15 complex [cytoplasm]. r_1332_15_complex_formation, no gene assigned.
- KLMA_30017_folding [cell envelope] -> r 1340 11 complex [cytoplasm]. r_1340_11_complex_formation, no gene assigned.
- KLMA_30017_folding [cell envelope] -> r 1342 20 complex [cytoplasm]. r_1342_20_complex_formation, no gene assigned.
- KLMA_30017_folding [cell envelope] -> r 1345 14 complex [cytoplasm]. r_1345_14_complex_formation, no gene assigned.
- KLMA_30017_folding [cell envelope] -> r 1348 1 complex [cytoplasm]. r_1348_1_complex_formation, no gene assigned.
- KLMA_30017_folding [cell envelope] -> r 1354 21 complex [cytoplasm]. r_1354_21_complex_formation, no gene assigned.
- KLMA_30017_folding [cell envelope] -> r 1356 19 complex [cytoplasm]. r_1356_19_complex_formation, no gene assigned.
- KLMA_30017_folding [cell envelope] -> r 1357 22 complex [cytoplasm]. r_1357_22_complex_formation, no gene assigned.
- KLMA_30017_folding [cell envelope] -> r 1359 10 complex [cytoplasm]. r_1359_10_complex_formation, no gene assigned.
- KLMA_30017_folding [cell envelope] -> r 1361 21 complex [cytoplasm]. r_1361_21_complex_formation, no gene assigned.
- KLMA_30017_folding [cell envelope] -> r 1362 13 complex [cytoplasm]. r_1362_13_complex_formation, no gene assigned.
- KLMA_30017_folding [cell envelope] -> r 1363 22 complex [cytoplasm]. r_1363_22_complex_formation, no gene assigned.
- KLMA_30017_folding [cell envelope] -> r 1364 20 complex [cytoplasm]. r_1364_20_complex_formation, no gene assigned.
- KLMA_30017_folding [cell envelope] -> r 1365 24 complex [cytoplasm]. r_1365_24_complex_formation, no gene assigned.
- KLMA_30017_folding [cell envelope] -> r 1367 22 complex [cytoplasm]. r_1367_22_complex_formation, no gene assigned.
- KLMA_30017_folding [cell envelope] -> r 1368 20 complex [cytoplasm]. r_1368_20_complex_formation, no gene assigned.
- KLMA_30017_folding [cell envelope] -> r 1369 21 complex [cytoplasm]. r_1369_21_complex_formation, no gene assigned.
- KLMA_30017_folding [cell envelope] -> r 1370 11 complex [cytoplasm]. r_1370_11_complex_formation, no gene assigned.
- KLMA_30017_folding [cell envelope] -> r 1371 21 complex [cytoplasm]. r_1371_21_complex_formation, no gene assigned.
- KLMA_30017_folding [cell envelope] -> r 1373 21 complex [cytoplasm]. r_1373_21_complex_formation, no gene assigned.
- KLMA_30017_folding [cell envelope] -> r 1374 20 complex [cytoplasm]. r_1374_20_complex_formation, no gene assigned.
- KLMA_30017_folding [cell envelope] -> r 1375 21 complex [cytoplasm]. r_1375_21_complex_formation, no gene assigned.
- KLMA_30017_folding [cell envelope] -> r 1376 20 complex [cytoplasm]. r_1376_20_complex_formation, no gene assigned.
- KLMA_30017_folding [cell envelope] -> r 1377 22 complex [cytoplasm]. r_1377_22_complex_formation, no gene assigned.
- KLMA_30017_folding [cell envelope] -> r 1378 22 complex [cytoplasm]. r_1378_22_complex_formation, no gene assigned.
- KLMA_30017_folding [cell envelope] -> r 1379 21 complex [cytoplasm]. r_1379_21_complex_formation, no gene assigned.
- KLMA_30017_folding [cell envelope] -> r 1401 20 complex [cytoplasm]. r_1401_20_complex_formation, no gene assigned.
- KLMA_30017_folding [cell envelope] -> r 1402 20 complex [cytoplasm]. r_1402_20_complex_formation, no gene assigned.
- KLMA_30017_folding [cell envelope] -> r 1403 20 complex [cytoplasm]. r_1403_20_complex_formation, no gene assigned.
- KLMA_30017_folding [cell envelope] -> r 1559 20 complex [cytoplasm]. r_1559_20_complex_formation, no gene assigned.
- KLMA_30017_folding [cell envelope] -> r 1560 20 complex [cytoplasm]. r_1560_20_complex_formation, no gene assigned.
- H2O [cytoplasm] + KLMA 30019 translocate 3 [cytoplasm] -> KLMA_30019 [endoplasmic reticulum] + KLMA_30019_sp [endoplasmic reticulum]. KLMA_30019 Signal peptidase, no gene assigned.
- 2 Glucose(3)Mannose(9)GlucoseNAc(2)-PP-dolichol [endoplasmic reticulum] + KLMA_30019 [endoplasmic reticulum] -> 2 dolichyl phosphate[endoplasmic reticulum] + KLMA_30019_G3M9 [endoplasmic reticulum]. KLMA_30019_ERNG_NG_OSTC_complex ER N-glycosylation, no gene assigned.
- KLMA_30019_sp [endoplasmic reticulum] -> KLMA 30019 sp [cytoplasm]. KLMA_30019_export sp to cytosol, no gene assigned.
- 8 Ubiquitin for Transfer [cytoplasm] + KLMA_30019_M9_misf_G5 [endoplasmic reticulum] -> 8 Ubiquitin [cytoplasm] + KLMA 30019 M9 misf G6 [cytoplasm]. KLMA_30019_M9_Survaliancecplx formation of misfoled protein_Yos9p_Hrd1p_Hrd3p, no gene assigned.
- KLMA 30019 M9 misf G6 [cytoplasm] -> 4 N-acetyl-alpha-D-glucosamine 1-phosphate [cytoplasm] + 14 D-mannose [endoplasmic reticulum] + KLMA 30019 misfolding [cytoplasm]. KLMA 30019 M9 ERAD sec Dsk2p Rad23p Png1p Uba1p complex, no gene assigned.
- KLMA 30019 M8 GNG G4 mature[Golgi] [Golgi] -> KLMA 30019 folding [cytoplasm]. KLMA 30019 M8 GNG G4 mature transportFromGolgiToOthercompartment, no gene assigned.
- H2O [cytoplasm] + KLMA 30028 translocate 3 [cytoplasm] -> KLMA_30028 [endoplasmic reticulum] + KLMA_30028_sp [endoplasmic reticulum]. KLMA_30028 Signal peptidase, no gene assigned.
- 2 dolichyl D-mannosyl phosphate [endoplasmic reticulum] + KLMA_30028 [endoplasmic reticulum] -> 2 dolichyl phosphate[endoplasmic reticulum] + KLMA_30028_OG_M1 [endoplasmic reticulum]. KLMA_30028_OG_EROG_Pmt2p_Pmt5p_Pmt1p_Pmt6p_Pmt4p_Pmt3p_complex ER O-glycosylation, no gene assigned.
- 2 Glucose(3)Mannose(9)GlucoseNAc(2)-PP-dolichol [endoplasmic reticulum] + KLMA_30028_OG_M1 [endoplasmic reticulum] -> 2 dolichyl phosphate[endoplasmic reticulum] + KLMA_30028_OG_M1_G3M9 [endoplasmic reticulum]. KLMA_30028_OG_M1_ERNG_NG_OSTC_complex ER N-glycosylation, no gene assigned.
- KLMA_30028_sp [endoplasmic reticulum] -> KLMA 30028 sp [cytoplasm]. KLMA_30028_export sp to cytosol, no gene assigned.
- 8 Ubiquitin for Transfer [cytoplasm] + KLMA_30028_OG_M1_M9_misf_G5 [endoplasmic reticulum] -> 8 Ubiquitin [cytoplasm] + KLMA 30028 OG M1 M9 misf G6 [cytoplasm]. KLMA 30028 OG M1 M9 ERADM sec Sbh1p Sss1p Ssh1p Cdc48p Ubx2p Ufd1p Npl4p complex, no gene assigned.
- KLMA 30028 OG M1 M9 misf G6 [cytoplasm] -> 4 N-acetyl-alpha-D-glucosamine 1-phosphate [cytoplasm] + 16 D-mannose [endoplasmic reticulum] + KLMA 30028 misfolding [cytoplasm]. KLMA 30028 OG M1 M9 ERAD sec Dsk2p Rad23p Png1p Uba1p complex, no gene assigned.
- 2 H2O [cytoplasm] + 2 GTP [cytoplasm] + KLMA 30028 OG M1 M8 GNG G4 GOG G2 mature[Golgi] [Golgi] -> 2 H+ [cytoplasm] + 2 phosphate [cytoplasm] + 2 GDP [cytoplasm] + KLMA 30028 OG M1 M8 GNG G4 GOG G2 mature COPI G1 [cytoplasm]. KLMA 30028 OG M1 M8 GNG G4 GOG G2 mature GLER COPI formation Arf1p Gea1p Gea2p Rer1p Erd2p Cop1p Sec26p Sec27p Sec21p Ret2p Sec28p Ret3p, no gene assigned.
- KLMA 30028 OG M1 M8 GNG G4 GOG G2 mature COPI G1 [cytoplasm] -> KLMA_30028_mature [endoplasmic reticulum]. KLMA 30028 OG M1 M8 GNG G4 GOG G2 mature GLER COPI uncoating and fission Rer1p Ret2p Cop1p Sec27p Sec21p Bet1p, no gene assigned.
- H2O [cytoplasm] + KLMA 30031 translocate 3 [cytoplasm] -> KLMA_30031 [endoplasmic reticulum] + KLMA_30031_sp [endoplasmic reticulum]. KLMA_30031 Signal peptidase, no gene assigned.
- 2 dolichyl D-mannosyl phosphate [endoplasmic reticulum] + KLMA_30031 [endoplasmic reticulum] -> 2 dolichyl phosphate[endoplasmic reticulum] + KLMA_30031_OG_M1 [endoplasmic reticulum]. KLMA_30031_OG_EROG_Pmt2p_Pmt5p_Pmt1p_Pmt6p_Pmt4p_Pmt3p_complex ER O-glycosylation, no gene assigned.
- Glucose(3)Mannose(9)GlucoseNAc(2)-PP-dolichol [endoplasmic reticulum] + KLMA_30031_OG_M1 [endoplasmic reticulum] -> dolichyl phosphate[endoplasmic reticulum] + KLMA_30031_OG_M1_G3M9 [endoplasmic reticulum]. KLMA_30031_OG_M1_ERNG_NG_OSTC_complex ER N-glycosylation, no gene assigned.
- KLMA_30031_sp [endoplasmic reticulum] -> KLMA 30031 sp [cytoplasm]. KLMA_30031_export sp to cytosol, no gene assigned.
- 8 Ubiquitin for Transfer [cytoplasm] + KLMA_30031_OG_M1_M9_misf_G5 [endoplasmic reticulum] -> 8 Ubiquitin [cytoplasm] + KLMA 30031 OG M1 M9 misf G6 [cytoplasm]. KLMA_30031_OG_M1_M9_Survaliancecplx formation of misfoled protein_Yos9p_Hrd1p_Hrd3p, no gene assigned.
- KLMA 30031 OG M1 M9 misf G6 [cytoplasm] -> 2 N-acetyl-alpha-D-glucosamine 1-phosphate [cytoplasm] + 9 D-mannose [endoplasmic reticulum] + KLMA 30031 misfolding [cytoplasm]. KLMA 30031 OG M1 M9 ERAD sec Dsk2p Rad23p Png1p Uba1p complex, no gene assigned.
- H2O [cytoplasm] + KLMA 30034 translocate 3 [cytoplasm] -> KLMA_30034 [endoplasmic reticulum] + KLMA_30034_sp [endoplasmic reticulum]. KLMA_30034 Signal peptidase, no gene assigned.
- 8 Glucose(3)Mannose(9)GlucoseNAc(2)-PP-dolichol [endoplasmic reticulum] + KLMA_30034 [endoplasmic reticulum] -> 8 dolichyl phosphate[endoplasmic reticulum] + KLMA_30034_G3M9 [endoplasmic reticulum]. KLMA_30034_ERNG_NG_OSTC_complex ER N-glycosylation, no gene assigned.
- KLMA_30034_sp [endoplasmic reticulum] -> KLMA 30034 sp [cytoplasm]. KLMA_30034_export sp to cytosol, no gene assigned.
- 8 Ubiquitin for Transfer [cytoplasm] + KLMA_30034_M9_misf_G5 [endoplasmic reticulum] -> 8 Ubiquitin [cytoplasm] + KLMA 30034 M9 misf G6 [cytoplasm]. KLMA_30034_M9_Survaliancecplx formation of misfoled protein_Yos9p_Hrd1p_Hrd3p, no gene assigned.
- KLMA 30034 M9 misf G6 [cytoplasm] -> 16 N-acetyl-alpha-D-glucosamine 1-phosphate [cytoplasm] + 56 D-mannose [endoplasmic reticulum] + KLMA 30034 misfolding [cytoplasm]. KLMA 30034 M9 ERAD sec Dsk2p Rad23p Png1p Uba1p complex, no gene assigned.
- H2O [cytoplasm] + GTP [cytoplasm] + KLMA 30034 M8 GNG G4 mature[Golgi] [Golgi] -> H+ [cytoplasm] + phosphate [cytoplasm] + GDP [cytoplasm] + KLMA_30034_folding [cell envelope]. KLMA 30034 M8 GNG G4 mature LDSV Arf1p Sec3p Sec5p Sec6p Sec8p Sec10p Sec15p Exo70p Exo84p Sec4p Chc1p Clc1p, no gene assigned.
- KLMA_30034_folding [cell envelope] -> r 1218 3 complex [cytoplasm]. r_1218_3_complex_formation, no gene assigned.
- KLMA_30034_folding [cell envelope] -> r 1241 4 complex [cytoplasm]. r_1241_4_complex_formation, no gene assigned.
- KLMA_30034_folding [cell envelope] -> r 1243 8 complex [cytoplasm]. r_1243_8_complex_formation, no gene assigned.
- KLMA_30034_folding [cell envelope] -> r 1256 9 complex [cytoplasm]. r_1256_9_complex_formation, no gene assigned.
- KLMA_30034_folding [cell envelope] -> r 1296 3 complex [cytoplasm]. r_1296_3_complex_formation, no gene assigned.
- KLMA_30034_folding [cell envelope] -> r 1297 8 complex [cytoplasm]. r_1297_8_complex_formation, no gene assigned.
- H2O [cytoplasm] + KLMA 30035 translocate 3 [cytoplasm] -> KLMA_30035 [endoplasmic reticulum] + KLMA_30035_sp [endoplasmic reticulum]. KLMA_30035 Signal peptidase, no gene assigned.
- KLMA_30035_sp [endoplasmic reticulum] -> KLMA 30035 sp [cytoplasm]. KLMA_30035_export sp to cytosol, no gene assigned.
- 8 Ubiquitin for Transfer [cytoplasm] + KLMA_30035_misf_G5 [endoplasmic reticulum] -> 8 Ubiquitin [cytoplasm] + KLMA 30035 misf G6 [cytoplasm]. KLMA_30035_ERADM_sec_Sbh1p_Sss1p_Ssh1p_Cdc48p_Ubx2p_Ufd1p_Npl4p_complex, no gene assigned.
- 2 H2O [cytoplasm] + 2 GTP [cytoplasm] + KLMA 30035 mature[Golgi] [Golgi] -> 2 H+ [cytoplasm] + 2 phosphate [cytoplasm] + 2 GDP [cytoplasm] + KLMA 30035 mature COPI G1 [cytoplasm]. KLMA 30035 mature GLER COPI formation Arf1p Gea1p Gea2p Rer1p Erd2p Cop1p Sec26p Sec27p Sec21p Ret2p Sec28p Ret3p, no gene assigned.
- KLMA 30035 mature COPI G1 [cytoplasm] -> KLMA_30035_mature [endoplasmic reticulum]. KLMA 30035 mature GLER COPI uncoating and fission Rer1p Ret2p Cop1p Sec27p Sec21p Bet1p, no gene assigned.
- KLMA_30035_mature [endoplasmic reticulum] -> KLMA_30035_folding [endoplasmic reticulum membrane]. KLMA_30035_mature_GLER3_final demand, no gene assigned.
- KLMA_30035_folding [endoplasmic reticulum membrane] -> r 0362 complex [cytoplasm]. r_0362_complex_formation, no gene assigned.
- KLMA_30035_folding [endoplasmic reticulum membrane] -> r 0375 2 complex [cytoplasm]. r_0375_2_complex_formation, no gene assigned.
- KLMA_30035_folding [endoplasmic reticulum membrane] -> r 0381 complex [cytoplasm]. r_0381_complex_formation, no gene assigned.
- H2O [cytoplasm] + KLMA 30063 translocate 3 [cytoplasm] -> KLMA_30063 [endoplasmic reticulum] + KLMA_30063_sp [endoplasmic reticulum]. KLMA_30063 Signal peptidase, no gene assigned.
- Glucose(3)Mannose(9)GlucoseNAc(2)-PP-dolichol [endoplasmic reticulum] + KLMA_30063 [endoplasmic reticulum] -> dolichyl phosphate[endoplasmic reticulum] + KLMA_30063_G3M9 [endoplasmic reticulum]. KLMA_30063_ERNG_NG_OSTC_complex ER N-glycosylation, no gene assigned.
- KLMA_30063_sp [endoplasmic reticulum] -> KLMA 30063 sp [cytoplasm]. KLMA_30063_export sp to cytosol, no gene assigned.
- 8 Ubiquitin for Transfer [cytoplasm] + KLMA_30063_M9_misf_G5 [endoplasmic reticulum] -> 8 Ubiquitin [cytoplasm] + KLMA 30063 M9 misf G6 [cytoplasm]. KLMA_30063_M9_Survaliancecplx formation of misfoled protein_Yos9p_Hrd1p_Hrd3p, no gene assigned.
- KLMA 30063 M9 misf G6 [cytoplasm] -> 2 N-acetyl-alpha-D-glucosamine 1-phosphate [cytoplasm] + 7 D-mannose [endoplasmic reticulum] + KLMA 30063 misfolding [cytoplasm]. KLMA 30063 M9 ERAD sec Dsk2p Rad23p Png1p Uba1p complex, no gene assigned.
- H2O [cytoplasm] + GTP [cytoplasm] + KLMA 30063 M8 GNG G4 mature[Golgi] [Golgi] -> H+ [cytoplasm] + phosphate [cytoplasm] + GDP [cytoplasm] + KLMA_30063_folding [cell envelope]. KLMA 30063 M8 GNG G4 mature LDSV Arf1p Sec3p Sec5p Sec6p Sec8p Sec10p Sec15p Exo70p Exo84p Sec4p Chc1p Clc1p, no gene assigned.
- KLMA_30063_folding [cell envelope] -> r 0402 1 complex [cytoplasm]. r_0402_1_complex_formation, no gene assigned.
- 14 ATP [cytoplasm] + 14 H2O [cytoplasm] + KLMA 30073 translocate 3 [cytoplasm] -> 14 H+ [cytoplasm] + 14 ADP [cytoplasm] + 14 phosphate [cytoplasm] + KLMA_30073 [endoplasmic reticulum]. KLMA_30073_Post_translation_PSTA_sec_BIP_NEFS_complex, no gene assigned.
- 8 Ubiquitin for Transfer [cytoplasm] + KLMA_30073_misf_G5 [endoplasmic reticulum] -> 8 Ubiquitin [cytoplasm] + KLMA 30073 misf G6 [cytoplasm]. KLMA_30073_Survaliancecplx formation of misfoled protein_Yos9p_Hrd1p_Hrd3p, no gene assigned.
- H2O [cytoplasm] + GTP [cytoplasm] + KLMA 30073 mature[Golgi] [Golgi] -> H+ [cytoplasm] + phosphate [cytoplasm] + GDP [cytoplasm] + KLMA_30073_folding [cell envelope]. KLMA 30073 mature LDSV Arf1p Sec3p Sec5p Sec6p Sec8p Sec10p Sec15p Exo70p Exo84p Sec4p Chc1p Clc1p, no gene assigned.
- KLMA_30073_folding [cell envelope] -> r 1318 19 complex [cytoplasm]. r_1318_19_complex_formation, no gene assigned.
- KLMA_30073_folding [cell envelope] -> r 1319 19 fwd complex [cytoplasm]. r_1319_19_fwd_complex_formation, no gene assigned.
- KLMA_30073_folding [cell envelope] -> r 1319 19 rvs complex [cytoplasm]. r_1319_19_rvs_complex_formation, no gene assigned.
- KLMA_30073_folding [cell envelope] -> r 1327 19 complex [cytoplasm]. r_1327_19_complex_formation, no gene assigned.
- KLMA_30073_folding [cell envelope] -> r 1330 19 complex [cytoplasm]. r_1330_19_complex_formation, no gene assigned.
- KLMA_30073_folding [cell envelope] -> r 1332 14 complex [cytoplasm]. r_1332_14_complex_formation, no gene assigned.
- KLMA_30073_folding [cell envelope] -> r 1340 10 complex [cytoplasm]. r_1340_10_complex_formation, no gene assigned.
- KLMA_30073_folding [cell envelope] -> r 1342 19 complex [cytoplasm]. r_1342_19_complex_formation, no gene assigned.
- KLMA_30073_folding [cell envelope] -> r 1354 19 complex [cytoplasm]. r_1354_19_complex_formation, no gene assigned.
- KLMA_30073_folding [cell envelope] -> r 1356 17 complex [cytoplasm]. r_1356_17_complex_formation, no gene assigned.
- KLMA_30073_folding [cell envelope] -> r 1357 20 complex [cytoplasm]. r_1357_20_complex_formation, no gene assigned.
- KLMA_30073_folding [cell envelope] -> r 1361 19 complex [cytoplasm]. r_1361_19_complex_formation, no gene assigned.
- KLMA_30073_folding [cell envelope] -> r 1363 20 complex [cytoplasm]. r_1363_20_complex_formation, no gene assigned.
- KLMA_30073_folding [cell envelope] -> r 1365 19 complex [cytoplasm]. r_1365_19_complex_formation, no gene assigned.
- KLMA_30073_folding [cell envelope] -> r 1367 20 complex [cytoplasm]. r_1367_20_complex_formation, no gene assigned.
- KLMA_30073_folding [cell envelope] -> r 1368 18 complex [cytoplasm]. r_1368_18_complex_formation, no gene assigned.
- KLMA_30073_folding [cell envelope] -> r 1369 19 complex [cytoplasm]. r_1369_19_complex_formation, no gene assigned.
- KLMA_30073_folding [cell envelope] -> r 1370 10 complex [cytoplasm]. r_1370_10_complex_formation, no gene assigned.
- KLMA_30073_folding [cell envelope] -> r 1371 19 complex [cytoplasm]. r_1371_19_complex_formation, no gene assigned.
- KLMA_30073_folding [cell envelope] -> r 1373 19 complex [cytoplasm]. r_1373_19_complex_formation, no gene assigned.
- KLMA_30073_folding [cell envelope] -> r 1374 19 complex [cytoplasm]. r_1374_19_complex_formation, no gene assigned.
- KLMA_30073_folding [cell envelope] -> r 1375 19 complex [cytoplasm]. r_1375_19_complex_formation, no gene assigned.
- KLMA_30073_folding [cell envelope] -> r 1377 20 complex [cytoplasm]. r_1377_20_complex_formation, no gene assigned.

Subsystem: Transport